Riboflavin metabolism in an organism or community that the file does not name
Subsystem of SRR9206137.asm1 (Gibbons-Lab/2021_microbiome_course_data), a genome-scale metabolic model of an organism or community that the file does not name. It holds 3 reactions and 4 genes.
The model file names no subsystems; reactions are grouped by the subsystem or pathway that their identifiers have in BiGG, VMH, KEGG or MetaCyc, so a group may be only a fragment of its pathway.

- FMN C17H19N4O9P + H2O -> Phosphate + Riboflavin C17H20N4O6 in the cytosol. Acid phosphatase (FMN) (EC 3.1.3.102, 3.1.3.2), encoded by k141_100_79 or k141_19_66.
- GTP + 3 H2O -> 2 5 Diamino 6 hydroxy 4 5 phosphoribosylamino pyrimidine + Formate + 2 H+ + Diphosphate in the cytosol. GTP cyclohydrolase II, encoded by k141_143_30.
- 2 5 Diamino 6 hydroxy 4 5 phosphoribosylamino pyrimidine + H2O + H+ -> 5-Amino-6-(5'-phosphoribosylamino)uracil + Ammonium in the cytosol. Diaminohydroxyphosphoribosylaminopyrimidine deaminase, encoded by k141_91_12.